Results_151006_Anaerobic_0.25_iMM904_NADcorrected_1127_FTHFLm_g_m_n_c (tlawrence3/Tasmanian-Devil): Complex Alcohol Metabolism
Organism: Saccharomyces cerevisiae S288C
17 reactions and 14 genes.
The model file names no subsystems; reactions are grouped by the subsystem or pathway that their identifiers have in BiGG, VMH, KEGG or MetaCyc, so a group may be only a fragment of its pathway.

- 3 Methyl 2 oxobutanoate => 2_methylpropanal + CO2 in the cytosol. 3 Methyl 2 oxobutanoate decarboxylase (EC 4.1.1.72), encoded by PDC5 [YLR134W] or PDC1 [YLR044C] or (PDC6 [YGR087C] and PDC6 [YGR087C]).
- 2_methylpropanal => isobutyl_alcohol in the cytosol. Aldehyde dehydrogenase  isobutyl alcohol  NAD (EC 1.1.1.1), encoded by ADH4 [YGL256W] or ADH5 [YBR145W] or SFA1 [YDL168W] or ADH1 [YOL086C] or ADH2 [YMR303C].
- 2_methylpropanal => isobutyl_alcohol in the cytosol. Aldehyde dehydrogenase  isobutyl alcohol  NADP (EC 1.1.1, 1.1.1.1, 1.1.1.21), encoded by CSG2 [YBR036C] or ADH6 [YMR318C].
- S 3 Methyl 2 oxopentanoate => 2_methylbutyraldehyde + CO2 in the cytosol. 3 Methyl 2 oxopentanoate decarboxylase (EC 4.1.1.72), encoded by PDC1 [YLR044C] or THI3 [YDL080C] or PDC5 [YLR134W] or PDC6 [YGR087C] or ARO10 [YDR380W].
- 2_methylbutyraldehyde => 2 methyl 1 butanol in the cytosol. Aldehyde dehydrogenase  2 methylbutanol  NAD (EC 1.1.1.1, 1.1.1.2), encoded by ADH5 [YBR145W] or ADH2 [YMR303C] or SFA1 [YDL168W] or ADH4 [YGL256W] or ADH1 [YOL086C].
- 2_methylbutyraldehyde => 2 methyl 1 butanol in the cytosol. Aldehyde dehydrogenase  2 methylbutanol  NADP (EC 1.1.1.2, 1.1.1.21), encoded by YPR1 [YDR368W] or ADH6 [YMR318C] or CSG2 [YBR036C].
- 4 Methyl 2 oxopentanoate => 3_Methylbutanal + CO2 in the cytosol. 4 Methyl 2 oxopentanoate decarboxylase (EC 4.1.1.1), encoded by THI3 [YDL080C] or ARO10 [YDR380W].
- 3_Methylbutanal => Isoamyl_alcohol in the cytosol. Aldehyde dehydrogenase  isoamyl alcohol  NAD (EC 1.1.1.1, 1.1.1.265), encoded by SFA1 [YDL168W] or ADH4 [YGL256W] or ADH2 [YMR303C] or ADH1 [YOL086C] or ADH5 [YBR145W].
- 3_Methylbutanal => Isoamyl_alcohol in the cytosol. Aldehyde dehydrogenase  isoamyl alcohol  NADP (EC 1.1.1.265), encoded by ADH6 [YMR318C] or CSG2 [YBR036C].
- 2_methylbutyraldehyde => 2 methyl 1 butanol in the mitochondrion. Aldehyde dehydrogenase  2 methylbutanol  NAD   mitochondrial (EC 1.1.1.1, 1.1.1.2), encoded by ADH3 [YMR083W].
- 2_methylpropanal => isobutyl_alcohol in the mitochondrion. Aldehyde dehydrogenase  isobutyl alcohol  NAD   mitochondrial (EC 1.1.1.1), encoded by ADH3 [YMR083W].
- 3_Methylbutanal => Isoamyl_alcohol in the mitochondrion. Aldehyde dehydrogenase  isoamyl alcohol  NAD   mitochondrial (EC 1.1.1.1, 1.1.1.265), encoded by ADH3 [YMR083W].
- Phenylacetaldehyde => 2_phenylethanol in the cytosol. Aldehyde dehydrogenase  2 phenylethanol  NAD (EC 1.1.1.1, 1.1.1.90), encoded by ADH4 [YGL256W] or ADH2 [YMR303C] or SFA1 [YDL168W] or ADH1 [YOL086C] or ADH5 [YBR145W].
- Phenylacetaldehyde => 2_phenylethanol in the mitochondrion. Aldehyde dehydrogenase  2 phenylethanol  NAD   mitochondrial (EC 1.1.1.1, 1.1.1.90), encoded by ADH3 [YMR083W].
- Phenylacetaldehyde => 2_phenylethanol in the cytosol. Aldehyde dehydrogenase  2 phenylethanol  NADP (EC 1.1.1, 1.1.1.21), encoded by ADH6 [YMR318C] or CSG2 [YBR036C].
- Indole 3 acetaldehyde => Indole 3 ethanol in the cytosol. Aldehyde dehydrogenase  tryptophol  NAD (EC 1.1.1.190), encoded by ADH4 [YGL256W] or SFA1 [YDL168W] or ADH2 [YMR303C] or ADH5 [YBR145W] or ADH1 [YOL086C].
- Indole 3 acetaldehyde => Indole 3 ethanol in the mitochondrion. Aldehyde dehydrogenase  tryptophol  NAD   mitochondrial (EC 1.1.1.190), encoded by ADH3 [YMR083W].